# Cardiolipin Biosynthesis CL(22:5(7Z,10Z,13Z,16Z,19Z)/14:0/20:2(11Z,14Z)/18:0) (SMP0308565)

Organism: Mus musculus
Category: Metabolite Pathway / Metabolic

## Summary
Cardiolipin (CL) is an important component of the inner mitochondrial membrane where it constitutes about 20% of the total lipid composition. It is essential for the optimal function of numerous enzymes that are involved in mitochondrial energy metabolism (Wikipedia). Cardiolipin biosynthesis occurs mainly in the mitochondria, but there also exists an alternative synthesis route for CDP-diacylglycerol that takes place in the endoplasmic reticulum. This second route may supplement this pathway. All membrane-localized enzymes are coloured dark green in the image. First, dihydroxyacetone phosphate (or glycerone phosphate) from glycolysis is used by the cytosolic enzyme glycerol-3-phosphate dehydrogenase [NAD(+)] to synthesize sn-glycerol 3-phosphate. Second, the mitochondrial outer membrane enzyme glycerol-3-phosphate acyltransferase esterifies an acyl-group to the sn-1 position of sn-glycerol 3-phosphate to form 1-acyl-sn-glycerol 3-phosphate (lysophosphatidic acid or LPA). Third, the enzyme 1-acyl-sn-glycerol-3-phosphate acyltransferase converts LPA into phosphatidic acid (PA or 1,2-diacyl-sn-glycerol 3-phosphate) by esterifying an acyl-group to the sn-2 position of the glycerol backbone. PA is then transferred to the inner mitochondrial membrane to continue cardiolipin synthesis. Fourth, magnesium-dependent phosphatidate cytidylyltransferase catalyzes the conversion of PA into CDP-diacylglycerol. Fifth, CDP-diacylglycerol--glycerol-3-phosphate 3-phosphatidyltransferase synthesizes phosphatidylglycerophosphate (PGP). Sixth, phosphatidylglycerophosphatase and protein-tyrosine phosphatase dephosphorylates PGP to form phosphatidylglycerol (PG). Last, cardiolipin synthase catalyzes the synthesis of cardiolipin by transferring a phosphatidyl group from a second CDP-diacylglycerol to PG. It requires a divalent metal cation cofactor.

## Reactions among these elements
1. Dihydroxyacetone phosphate + NADH => Glycerol 3-phosphate + NAD; catalyst: Glycerol-3-phosphate dehydrogenase [NAD(+)], cytoplasmic (Gpd1)
2. Clupanodonoyl-CoA + Glycerol 3-phosphate => Coenzyme A + LysoPA(22:5(7Z,10Z,13Z,16Z,19Z)/0:0); catalyst: Glycerol-3-phosphate acyltransferase (Gpam)

## Proteins
Glycerol-3-phosphate dehydrogenase [NAD(+)], cytoplasmic (Gpd1, P13707); Glycerol-3-phosphate dehydrogenase [NAD(+)], cytoplasmic (Gpd1, Q5DTS5); 1-Acyl-sn-glycerol-3-phosphate acyltransferase epsilon (Agpat5, Q9D1E8); 1-acyl-sn-glycerol-3-phosphate acyltransferase epsilon (Agpat5, Q8CGN6); Phosphatidate cytidylyltransferase 2 (Cds2, Q99L43); Phosphatidate cytidylyltransferase 2 (Cds2, Q6NSU1); CDP-diacylglycerol--glycerol-3-phosphate 3-phosphatidyltransferase, mitochondrial (Pgs1, Q8BHF7); CDP-diacylglycerol--glycerol-3-phosphate 3-phosphatidyltransferase, mitochondrial (Pgs1, Q8R4R7); Phosphatidylglycerophosphatase and protein-tyrosine phosphatase 1 (Ptpmt1, Q66GT5); Phosphatidylglycerophosphatase and protein-tyrosine phosphatase 1 (Ptpmt1, Q9D622); Glycerol-3-phosphate acyltransferase; Cardiolipin synthase

## Genes in the diagram
Gpam, Crls1

## Metabolites
Clupanodonoyl-CoA; Coenzyme A; Cytidine monophosphate; Cytidine triphosphate; Dihydroxyacetone phosphate; Glycerol 3-phosphate; Hydrogen Ion; LysoPA(22:5(7Z,10Z,13Z,16Z,19Z)/0:0); NAD; NADH; PA(22:5(7Z,10Z,13Z,16Z,19Z)/14:0); PG(16:0/16:0); Phosphate; Pyrophosphate; Tetradecanoyl-CoA ; Water

## References
PMID 3027100, PMID 3755721, PMID 3015943, PMID 1721057, PMID 16682971, PMID 16141072